One subsystem of SRR9220012.asm1 (Gibbons-Lab/2021_microbiome_course_data), a genome-scale metabolic model of an organism or community that the file does not name: 11 reactions and 10 genes.
The model file names no subsystems; reactions are grouped by the subsystem or pathway that their identifiers have in BiGG, VMH, KEGG or MetaCyc, so a group may be only a fragment of its pathway.

1. DGTP:pyruvate 2-O-phosphotransferase, cytosol, EC 2.7.1.40
   DGDP + H+ + Phosphoenolpyruvate => DGTP + Pyruvate  (cytosol)
   Genes: k141_42_114 or k141_42_294

2. Allantoin transport in via proton symport
   Allantoin [extracellular space] + H+ [extracellular space] => Allantoin [cytosol] + H+ [cytosol]
   Genes: k141_1_154

3. ANTDR
   ATP + Reduced FMN => DATP + FMN C17H19N4O9P + H2O  (cytosol)
   Genes: k141_16_8

4. Deoxyguanosine kinase, EC 2.7.1.113, 2.7.1.145, 2.7.1.74
   ATP + Deoxyguanosine => ADP + DGMP + H+  (cytosol)
   Genes: k141_100_20

5. GDPDPKE
   ATP + GTP + 6 H+ => AMP + PppGpp  (cytosol)
   Genes: k141_100_18

6. GDTPR
   H2O + PppGpp => 8 H+ + Phosphate + Guanosine 3',5'-bis(diphosphate)  (cytosol)
   Genes: k141_45_80

7. PPGPPDPE
   H2O + PppGpp => GTP + 7 H+ + Diphosphate  (cytosol)
   Genes: k141_100_18

8. Ribosylpyrimidine nucleosidase, EC 3.2.2.1, 3.2.2.8
   Guanosine + H2O => Guanine + D-Ribose  (cytosol)
   Genes: k141_49_69 or k141_59_89

9. Nucleoside diphosphate kinase  ATPIDP, EC 2.7.4.6
   ATP + IDP <=> ADP + ITP  (cytosol)
   Genes: k141_45_60

10. RNTR2_2
   Reduced FMN + GTP => DGTP + FMN C17H19N4O9P + H2O  (cytosol)
   Genes: k141_16_8

11. DATP:pyruvate O2-phosphotransferase Purine metabolism EC:2.7.1.40
   DADP + H+ + Phosphoenolpyruvate => DATP + Pyruvate  (cytosol)
   Genes: k141_42_294

Genes: k141_42_114, k141_42_294, k141_1_154, k141_16_8, k141_100_20, k141_100_18, k141_45_80, k141_49_69, k141_59_89, k141_45_60

Subsystem: Purine metabolism